One subsystem of 1263762.3 (emmamglass/PATHGENN), a genome-scale metabolic model of Mycoplasmoides pneumoniae 85084: 3 reactions and 2 genes.
The model file names no subsystems; reactions are grouped by the subsystem or pathway that their identifiers have in BiGG, VMH, KEGG or MetaCyc, so a group may be only a fragment of its pathway.
The model names genes by KEGG entries, such as cat:CA2559_02575. These are probably homologs, not this organism's own genes.

1. Glutathione Reductase (Nadph), EC 1.6.4.2, 1.8.1.7
   Oxidized glutathione + NADPH + H+ ⇌ NADP + 2 GSH  (cytosol)
   Genes: cat:CA2559_02575

2. Cytosol Aminopeptidase, EC 3.4.11.1, 3.4.11.2, 3.4.11.23
   R-S-Cysteinylglycine + H2O ⇌ R-S-Alanine + Glycine  (cytosol)
   Genes: mpn:MPN572

3. L-cysteinylglycine dipeptidase, EC 3.4.11.1, 3.4.11.2, 3.4.11.23
   Cys-Gly + H2O ⇌ L-Cysteine + Glycine  (cytosol)
   Genes: mpn:MPN572

Subsystem: Glutathione metabolism